One subsystem of Path2Models BMID000000140582, a genome-scale metabolic model of Acetobacterium woodii (strain ATCC 29683 / DSM 1030 / JCM 2381 / KCTC 1655): 17 reactions and 28 genes.
The model assigns no subsystems; reactions are grouped by the KEGG pathway of their KEGG reaction, so a group may be only a fragment of its pathway. Arrows are two-way because the pipeline did not curate directions.

reaction | equation | compartment | EC | gene rule | PMID
ATP:L-aspartate 4-phosphotransferase | ATP + L-aspartate(1-) <-> 4-phosphonato-L-aspartic acid(2-) + ADP | intracellular | 2.7.2.4 | Awo_c02820 or Awo_c18770 or MetaCyc_GI4Q_282_MONOMER or MetaCyc_GI4Q_1875_MONOMER | -
L-Aspartate-4-semialdehyde:NADP+ oxidoreductase (phosphorylating) | H(+) + 4-phosphonato-L-aspartic acid(2-) + NADPH <-> L-aspartate 4-semialdehyde + NADP(+) + phosphate | intracellular | 1.2.1.11 | Awo_c18800 | -
L-Homoserine:NAD+ oxidoreductase | H(+) + NADH(2-) + L-aspartate 4-semialdehyde <-> L-homoserine zwitterion + NAD(+) | intracellular | 1.1.1.3 | Awo_c02810 | -
L-homoserine:NADP+ oxidoreductase | H(+) + L-aspartate 4-semialdehyde + NADPH <-> L-homoserine zwitterion + NADP(+) | intracellular | 1.1.1.3 | Awo_c02810 | -
2,3,4,5-Tetrahydrodipicolinate:NADP+ oxidoreductase | H(+) + NADPH + (S)-2,3-dihydrodipicolinate <-> (S)-2,3,4,5-tetrahydrodipicolinate(2-) + NADP(+) | intracellular | 1.3.1.26 | Awo_c18780 or Awo_c34400 | -
LL-2,6-diaminoheptanedioate:2-oxoglutarate aminotransferase | H(+) + H2O + (S)-2,3,4,5-tetrahydrodipicolinate(2-) + L-glutamate <-> 2-oxoglutarate + (2S,6S)-2,6-diaminopimelic acid dizwitterion | intracellular | 2.6.1.83 | Awo_c17620 | -
N-Succinyl-LL-2,6-diaminoheptanedioate amidohydrolase | succinate(2-) + (2S,6S)-2,6-diaminopimelic acid dizwitterion <-> N-(3-carboxylatopropionyl)-LL-2,6-diaminopimelate(2-) + H2O | intracellular | 3.5.1.18 | Awo_c00640 or Awo_c00650 or Awo_c12310 or MetaCyc_GI4Q_1229_MONOMER | -
N-Succinyl-L-2,6-diaminoheptanedioate:2-oxoglutarate amino-transferase | L-2-succinylamino-6-oxoheptanedioate(3-) + L-glutamate <-> N-(3-carboxylatopropionyl)-LL-2,6-diaminopimelate(2-) + 2-oxoglutarate | intracellular | 2.6.1.17 | Awo_c13580 or Awo_c17340 | -
acetyl-CoA:2-oxoglutarate C-acetyltransferase (thioester-hydrolysing, carboxymethyl forming) | H2O + 2-oxoglutarate + acetyl-CoA(4-) <-> H(+) + (2R)-homocitrate + CoA | intracellular | 2.3.3.14, 4.1.3.21 | Awo_c07850 or Awo_c07860 or MetaCyc_GI4Q_784_MONOMER | -
2-Hydroxybutane-1,2,4-tricarboxylate hydro-lyase | H2O + but-1-ene-1,2,4-tricarboxylate <-> (2R)-homocitrate | intracellular | 4.2.1.114, 4.2.1.36, 4.2.1.79 | Awo_c03540 | -
N6-Acetyl-LL-2,6-diaminoheptanedioate amidohydrolase | acetate + (2S,6S)-2,6-diaminopimelic acid dizwitterion <-> N-acetyl-LL-2,6-diaminopimelate(1-) + H2O | intracellular | 3.5.1.47 | MetaCyc_GI4Q_2416_MONOMER | -
2,3,4,5-Tetrahydrodipicolinate:NAD+ oxidoreductase | H(+) + NADH(2-) + (S)-2,3-dihydrodipicolinate <-> (S)-2,3,4,5-tetrahydrodipicolinate(2-) + NAD(+) | intracellular | 1.3.1.26 | Awo_c18780 or Awo_c34400 | -
R04336 | H(+) + H2O + (S)-2,3,4,5-tetrahydrodipicolinate(2-) <-> (S)-2-amino-6-oxopimelate | intracellular | 3.5.99.- | - | -
L-aspartate-4-semialdehyde hydro-lyase [adding pyruvate and cyclizing; (2S,4S)-4-hydroxy-2,3,4,5-tetrahydrodipicolinate-forming] | pyruvate + L-aspartate 4-semialdehyde <-> H(+) + H2O + (4S)-4-hydroxy-2,3,4,5-tetrahydro-(2S)-dipicolinate | intracellular | 4.3.3.-, 4.3.3.7 | Awo_c18790 or MetaCyc_GI4Q_1877_MONOMER | -
UDP-N-acetylmuramoyl-L-alanyl-D-glutamyl-meso-2,6-diaminoheptanedioate:D-alanyl-D-alanine ligase(ADP-forming) | H(+) + UDP-N-acetylmuramoyl-L-alanyl-D-glutamyl-6-carboxy-L-lysyl-D-alanyl-D-alanine + ADP + phosphate <-> UDP-N-acetylmuramoyl-L-alanyl-D-gamma-glutamyl-meso-2,6-diaminoheptanedioate(4-) + ATP + D-alanyl-D-alanine | intracellular | 6.3.2.10, 6.3.2.15 | Awo_c09580 or MetaCyc_GI4Q_956_MONOMER | -
UDP-N-acetylmuramoyl-L-alanyl-D-glutamate:(L)-meso-2,6-diaminoheptanedioate gamma-ligase (ADP-forming) | H(+) + UDP-N-acetylmuramoyl-L-alanyl-D-gamma-glutamyl-meso-2,6-diaminoheptanedioate(4-) + ADP + phosphate <-> ATP + meso-2,6-diaminopimelic acid dizwitterion + UDP-N-acetylmuramoyl-L-alanyl-D-glutamate(4-) | intracellular | 6.3.2.13 | Awo_c08480 or MetaCyc_GI4Q_846_MONOMER | -
meso-2,6-diaminoheptanedioate carboxy-lyase (L-lysine-forming) | H(+) + meso-2,6-diaminopimelic acid dizwitterion <-> CO(2) + L-lysinium(1+) | intracellular | 4.1.1.20 | Awo_c17610 or MetaCyc_GI4Q_1759_MONOMER | -

Subsystem: Lysine biosynthesis